AGORA2 Escherichia coli MP021552 12: Ubiquinone and other terpenoid-quinone biosynthesis
Organism: Escherichia coli MP021552 12
28 reactions and 17 genes.

reaction | equation | compartment | EC | gene rule | PMID
2OMMBOX: oxidoreductase | 2-Octaprenyl-3-methyl-6-methoxy-1,4-benzoquinone + NADPH + O2 -> H2O + NADP+ + 2-Octaprenyl-3-methyl-5-hydroxy-6-methoxy-1,4-benzoquinone | cytosol | 1.14.13.- | 1116135.3.763_16.peg | -
DMQMT2: 3-demethylubiquinone-9 3-o-methyltransferase | S-Adenosyl-L-methionine + 2-Octaprenyl-3-methyl-5-hydroxy-6-methoxy-1,4-benzoquinone <-> S-Adenosyl-L-homocysteine + Ubiquinone-8 | cytosol | 2.1.1.64 | 1116135.3.2595_11.peg or 1116135.3.2595_11.peg | -
AMMQT72: S-adenosylmethione,2-demthylmenaquinone methyltransferase (menaquinone 7) | S-Adenosyl-L-homocysteine + Menaquinol 7 + NADP+ -> 2-Demethylmenaquinone 7 + S-Adenosyl-L-methionine + NADPH | cytosol | - | - | -
DHNAOT7: 1,4-dihydroxy-2-naphthoate polyprenyltransferase | 2-Demethylmenaquinone 7 + CO2 + NADH + Diphosphate -> 1,4-Dihydroxy-2-naphthoate + all-trans-Heptaprenyl diphosphate + NAD+ | cytosol | 2.5.1.74 | - | -
DHNAOT: 1,4-dihydroxy-2-naphthoate octaprenyltransferase | 1,4-Dihydroxy-2-naphthoate + all-trans-Octaprenyl diphosphate -> 2-Demethylmenaquinone 8 + CO2 + H+ + Diphosphate | cytosol | - | 1116135.3.4443.peg | -
AMMQT8r: S-adenosylmethione:2-demthylmenaquinone methyltransferase (menaquinone 8) | 2-Demethylmenaquinone 8 + S-Adenosyl-L-methionine <-> S-Adenosyl-L-homocysteine + H+ + Menaquinone 8 | cytosol | - | 1116135.3.4343.peg | -
DHNAOT4: 1,4-dihydroxy-2-naphthoate octaprenyltransferase | 1,4-Dihydroxy-2-naphthoate + H+ + all-trans-Octaprenyl diphosphate -> 2-Demethylmenaquinol 8 + CO2 + Diphosphate | cytosol | 2.5.1.74 | - | -
AMMQLT8: S-adenosylmethione:2-demthylmenaquinole methyltransferase (menaquinone 8) | 2-Demethylmenaquinol 8 + S-Adenosyl-L-methionine -> S-Adenosyl-L-homocysteine + H+ + Menaquinol 8 | cytosol | 2.1.1.163 | - | -
DMQMT: 3-Dimethylubiquinonol 3-methyltransferase | 2-Octaprenyl-3-methyl-5-hydroxy-6-methoxy-1,4-benzoquinol + S-Adenosyl-L-methionine -> S-Adenosyl-L-homocysteine + H+ + Ubiquinol-8 | cytosol | 2.1.1.64 | - | -
OHPHM: 2-octaprenyl-6-hydroxyphenol methylase | 2-Octaprenyl-6-hydroxyphenol + S-Adenosyl-L-methionine -> 2-Octaprenyl-6-methoxyphenol + S-Adenosyl-L-homocysteine + H+ | cytosol | 2.1.1.222, 2.1.1.64 | 1116135.3.2595_11.peg or 1116135.3.2595_11.peg | -
2OMPHH: 2-octaprenyl-6-methoxyphenol hydroxylase | 2-Octaprenyl-6-methoxyphenol + O2 -> 2-Octaprenyl-6-methoxy-1,4-benzoquinone + H2O | cytosol | 1.14.13.- | 1116135.3.3317.peg | -
OMPHHX3: 2-octaprenyl-6-methoxyphenol hydroxylase (anaerobic) | 2-Octaprenyl-6-methoxyphenol + 2 ATP + 3 H2O + NAD+ -> 2-Octaprenyl-6-methoxy-1,4-benzoquinol + 2 ADP + 3 H+ + NADH + 2 phosphate | cytosol | 1.14.13.- | - | -
OMBZLM: 2-Octaprenyl-6-methoxy-benzoquinol methylase | 2-Octaprenyl-6-methoxy-1,4-benzoquinol + S-Adenosyl-L-methionine -> 2-Octaprenyl-3-methyl-6-methoxy- 1,4-benzoquinol + S-Adenosyl-L-homocysteine + H+ | cytosol | 2.1.1.201 | - | -
OMMBLHX3: 2-Octaprenyl-3-methyl-6-methoxy-1,4-benzoquinol hydroxylase (anaerobic) | 2-Octaprenyl-3-methyl-6-methoxy- 1,4-benzoquinol + 2 ATP + 3 H2O + NAD+ -> 2-Octaprenyl-3-methyl-5-hydroxy-6-methoxy-1,4-benzoquinol + 2 ADP + 3 H+ + NADH + 2 phosphate | cytosol | 1.14.13.- | - | -
CHRPL: Chorismate pyruvate lyase | chorismate -> 4-hydroxybenzoate + Pyruvate | cytosol | 4.1.3.40 | 1116135.3.4576_1.peg | -
HBZOPT: Hydroxybenzoate octaprenyltransferase | 4-hydroxybenzoate + all-trans-Octaprenyl diphosphate -> 3-Octaprenyl-4-hydroxybenzoate + Diphosphate | cytosol | 2.5.1.39 | 1116135.3.4577_4.peg | -
OPHBDC: Octaprenyl-hydroxybenzoate decarboxylase | 3-Octaprenyl-4-hydroxybenzoate + H+ -> 2-Octaprenylphenol + CO2 | cytosol | 4.1.1.- | 1116135.3.4352_6.peg | -
NOPHMO: R04987 | 2-Octaprenylphenol + H+ + NADPH + O2 -> 2-Octaprenyl-6-hydroxyphenol + H2O + NADP+ | cytosol | 1.14.13.- | 1116135.3.3316.peg | -
OPHHX3: 2-Octaprenylphenol hydroxylase (anaerobic) | 2-Octaprenylphenol + 2 ATP + 3 H2O + NAD+ -> 2-Octaprenyl-6-hydroxyphenol + 2 ADP + 3 H+ + NADH + 2 phosphate | cytosol | - | - | -
2S6HCC: 2 succinyl 6 hydroxy 2 4 cyclohexadiene 1 carboxylate synthase | 2-Oxoglutarate + H+ + Isochorismate <-> 2-Succinyl-6-hydroxy-2,4-cyclohexadiene-1-carboxylate + CO2 + Pyruvate | cytosol | 4.2.99.20, 2.2.1.9 | - | -
SUCBZS: O-succinylbenzoate-CoA synthase | 2-Succinyl-6-hydroxy-2,4-cyclohexadiene-1-carboxylate -> H2O + o-Succinylbenzoate | cytosol | 4.2.1.- | 1116135.3.2629.peg | -
SUCBZL: o-succinylbenzoate-CoA ligase | ATP + CoA + o-Succinylbenzoate -> AMP + Diphosphate + O-Succinylbenzoyl-CoA | cytosol | 6.2.1.26 | 1116135.3.2628.peg | -
DHNAS: 1,4-dihydroxy-2-naphthoyl-CoA synthase | H+ + O-Succinylbenzoyl-CoA -> 1,4-Dihydroxy-2-naphthoyl-CoA + H2O | cytosol | - | ECMP02155212_RS13410 | -
NCOAH: 1,4-dihydroxy-2-naphthoyl-CoA hydrolase | 1,4-Dihydroxy-2-naphthoyl-CoA + H2O -> CoA + 1,4-Dihydroxy-2-naphthoate + H+ | cytosol | - | 1116135.3.2015.peg | -
NPHS: naphthoate synthase | O-Succinylbenzoyl-CoA -> CoA + 1,4-Dihydroxy-2-naphthoate | cytosol | 4.1.3.36 | 1116135.3.2630.peg | -
ICHORS: isochorismate synthase | chorismate <-> Isochorismate | cytosol | 5.4.99.6 | 1116135.3.2633.peg | -
SEPHCHS: 2-succinyl-5-enolpyruvyl-6-hydroxy-3-cyclohexene-1-carboxylic-acid synthase | 2-Oxoglutarate + H+ + Isochorismate -> 2-Succinyl-5-enolpyruvyl-6-hydroxy-3-cyclohexene-1-carboxylate + CO2 | cytosol | 2.2.1.9 | 1116135.3.2632.peg | -
SHCHCS3: 2-succinyl-6-hydroxy-2,4-cyclohexadiene-1-carboxylate synthase | 2-Succinyl-5-enolpyruvyl-6-hydroxy-3-cyclohexene-1-carboxylate -> 2-Succinyl-6-hydroxy-2,4-cyclohexadiene-1-carboxylate + Pyruvate | cytosol | 4.2.99.20 | 1116135.3.2631.peg | -